One subsystem of 868129.3 (emmamglass/bacterialvaginosis_interactions), a genome-scale metabolic model of Prevotella bivia DSM 20514: 3 reactions and 2 genes.
The model file names no subsystems; reactions are grouped by the subsystem or pathway that their identifiers have in BiGG, VMH, KEGG or MetaCyc, so a group may be only a fragment of its pathway.
Identifiers like pmz:HMPREF0659_A5436 are KEGG genes, often of other species, which seem to stand in for this genome's matching genes.

- BIOT + ATP -> Biotinyl-5-AMP + PPi in the cytosol. Biotin:CoA ligase (AMP-forming) (EC 6.2.1.11, 6.3.4.10, 6.3.4.11), encoded by pmz:HMPREF0659_A5436.
- Apo-[carboxylase] + Biotinyl-5-AMP <-> Holo-[carboxylase] + AMP + 2 H+ in the cytosol. Biotinyl-5'-AMP:apo-[carboxylase] ligase (AMP-forming) (EC 6.3.4.10, 6.3.4.11, 6.3.4.15), encoded by pmz:HMPREF0659_A5436.
- Pimeloyl-CoA + L-Alanine + H+ <-> 8-Amino-7-oxononanoate + CoA + CO2 in the cytosol. 6-Carboxyhexanoyl-Coa:L-Alanine C-Carboxyhexanoyltransferase (Decarboxylating) (EC 2.3.1.47), encoded by pje:CRM71_04460.

Genes: pmz:HMPREF0659_A5436, pje:CRM71_04460

Subsystem: Biotin metabolism